Cardiolipin Biosynthesis CL(22:5(7Z,10Z,13Z,16Z,19Z)/20:2(11Z,14Z)/18:2(9Z,12Z)/18:1(9Z)) (SMP0713785)

Organism: Rattus norvegicus
Category: Metabolite Pathway / Metabolic

Description
Cardiolipin (CL) is an important component of the inner mitochondrial membrane where it constitutes about 20% of the total lipid composition. It is essential for the optimal function of numerous enzymes that are involved in mitochondrial energy metabolism (Wikipedia). Cardiolipin biosynthesis occurs mainly in the mitochondria, but there also exists an alternative synthesis route for CDP-diacylglycerol that takes place in the endoplasmic reticulum. This second route may supplement this pathway. All membrane-localized enzymes are coloured dark green in the image. First, dihydroxyacetone phosphate (or glycerone phosphate) from glycolysis is used by the cytosolic enzyme glycerol-3-phosphate dehydrogenase [NAD(+)] to synthesize sn-glycerol 3-phosphate. Second, the mitochondrial outer membrane enzyme glycerol-3-phosphate acyltransferase esterifies an acyl-group to the sn-1 position of sn-glycerol 3-phosphate to form 1-acyl-sn-glycerol 3-phosphate (lysophosphatidic acid or LPA). Third, the enzyme 1-acyl-sn-glycerol-3-phosphate acyltransferase converts LPA into phosphatidic acid (PA or 1,2-diacyl-sn-glycerol 3-phosphate) by esterifying an acyl-group to the sn-2 position of the glycerol backbone. PA is then transferred to the inner mitochondrial membrane to continue cardiolipin synthesis. Fourth, magnesium-dependent phosphatidate cytidylyltransferase catalyzes the conversion of PA into CDP-diacylglycerol. Fifth, CDP-diacylglycerol--glycerol-3-phosphate 3-phosphatidyltransferase synthesizes phosphatidylglycerophosphate (PGP). Sixth, phosphatidylglycerophosphatase and protein-tyrosine phosphatase dephosphorylates PGP to form phosphatidylglycerol (PG). Last, cardiolipin synthase catalyzes the synthesis of cardiolipin by transferring a phosphatidyl group from a second CDP-diacylglycerol to PG. It requires a divalent metal cation cofactor.

References
PMID 15057822, PMID 22673903, PMID 15489334, PMID 15632090